blankName (saracardoso/Metabolic_Models): Transport reactions (part 8 of 23)
Organism: Homo sapiens
4034 reactions and 586 genes.

1098. MAR05125
   proline [cytosol] + H+ [inner mitochondria] => H+ [mitochondria] + proline [mitochondria]
   Evidence: PMID 11004451
   MetaNetX MNXR103213 Closed in the default model.

1099. MAR05126
   proline [mitochondria] + H+ [inner mitochondria] => H+ [mitochondria] + proline [cytosol]
   MetaNetX MNXR103213

1100. Transport of L-Proline   via Proton Symport, Reversible, Lysosomal, EC 1.14.11.2
   H+ [lysosome] + proline [lysosome] <=> H+ [cytosol] + proline [cytosol]
   Genes: SLC36A1
   Evidence: PMID 11390972, 11959859
   MetaNetX MNXR103211

1101. Transport of L-Proline, Mitochondrial, EC 1.5.99.8
   proline [cytosol] => proline [mitochondria]
   MetaNetX MNXR103213 Closed in the default model.

1102. Glutamate Intake by System Asct-1 Transporter
   glutamate [extracellular] + Na+ [extracellular] + proline [cytosol] => glutamate [cytosol] + Na+ [cytosol] + proline [extracellular]
   Genes: SLC1A4
   Evidence: PMID 14502423, 11824937
   MetaNetX MNXR100286 Closed in the default model.

1103. MAR03864
   3-sulfinoalanine [mitochondria] + glutamate [cytosol] + H+ [inner mitochondria] => 3-sulfinoalanine [cytosol] + glutamate [mitochondria] + H+ [mitochondria]
   Genes: SLC25A13 or SLC25A12 Closed in the default model.

1104. MAR03863
   3-sulfinoalanine [cytosol] + aspartate [mitochondria] => 3-sulfinoalanine [mitochondria] + aspartate [cytosol]
   Genes: SLC25A13 or SLC25A12
   MetaNetX MNXR94977 Closed in the default model.

1105. MAR05122
   glutamate [cytosol] + H+ [cytosol] => glutamate [mitochondria] + H+ [mitochondria]
   Genes: SLC25A22 or SLC25A18
   Evidence: PMID 14598172, 8132483
   MetaNetX MNXR100300 Closed in the default model.

1106. MAR08888
   glutamate [cytosol] => glutamate [endoplasmic reticulum]
   MetaNetX MNXR100301 Closed in the default model.

1107. Orotate-Glutamate Antiport, EC 3.1.1.31
   glutamate [cytosol] + orotate [extracellular] => glutamate [extracellular] + orotate [cytosol]
   Genes: SLC22A7
   MetaNetX MNXR102228 Closed in the default model.

1108. Glutamate Transport by B0At3
   chloride [extracellular] + glutamate [extracellular] + Na+ [extracellular] => chloride [cytosol] + glutamate [cytosol] + Na+ [cytosol]
   Genes: CLTRN and SLC6A18 Closed in the default model.

1109. MAR04875
   orotate [cytosol] <=> orotate [extracellular]
   Evidence: PMID 7419607
   MetaNetX MNXR102230

1110. Orotate Transporter
   H+ [extracellular] + orotate [extracellular] => H+ [cytosol] + orotate [cytosol]
   Evidence: PMID 21749716
   MetaNetX MNXR102227 Closed in the default model.

1111. MAR08938
   2 Na+ [extracellular] + proline [extracellular] => 2 Na+ [cytosol] + proline [cytosol]
   Genes: SLC6A7 Closed in the default model.

1112. MAR09617
   chloride [extracellular] + Na+ [extracellular] + proline [extracellular] => chloride [cytosol] + Na+ [cytosol] + proline [cytosol]
   Genes: SLC6A7 Closed in the default model.

1113. Transport of L-Proline by the Apical Imino Amino Acid Transporters
   chloride [extracellular] + 2 Na+ [extracellular] + proline [extracellular] => chloride [cytosol] + 2 Na+ [cytosol] + proline [cytosol]
   Genes: CLTRN and SLC6A20
   Evidence: PMID 19657969, 15632147, 18195088, 18400692
   MetaNetX MNXR103192 Closed in the default model.

1114. MAR05794
   Na+ [extracellular] + threonine [extracellular] + valine [cytosol] => Na+ [cytosol] + threonine [cytosol] + valine [extracellular]
   Genes: SLC7A6
   Evidence: PMID 14770309, 14770310
   MetaNetX MNXR105791 Closed in the default model.

1115. MAR05704
   Na+ [extracellular] + threonine [cytosol] + tyrosine [extracellular] => Na+ [cytosol] + threonine [extracellular] + tyrosine [cytosol]
   Genes: SLC7A6
   Evidence: PMID 14770309, 14770310
   MetaNetX MNXR105716 Closed in the default model.

1116. Transport of L-Threonine by Atb0 Transporter
   chloride [extracellular] + 2 Na+ [extracellular] + threonine [extracellular] => chloride [cytosol] + 2 Na+ [cytosol] + threonine [cytosol]
   Genes: SLC6A14
   Evidence: PMID 18195088
   MetaNetX MNXR104837 Closed in the default model.

1117. MAR05779
   Na+ [extracellular] + threonine [cytosol] + valine [extracellular] => Na+ [cytosol] + threonine [extracellular] + valine [cytosol]
   Genes: SLC7A6
   Evidence: PMID 14770309, 14770310
   MetaNetX MNXR105781 Closed in the default model.

1118. MAR05089
   valine [cytosol] => valine [extracellular]
   Genes: (SLC7A8 and SLC3A2) or SLC7A2 or SLC7A5 or SLC36A1 or SLC7A1 or SLC43A1 or SLC7A7 or SLC7A3 or SLC43A2
   Evidence: PMID 12930836, 16288981, 911815, 10049700, 10574970, 11389679, 11557028, 11564694, 12824232, 14574404
   MetaNetX MNXR105190 Closed in the default model.

1119. MAR05314
   Na+ [extracellular] + valine [extracellular] => Na+ [cytosol] + valine [cytosol]
   Genes: SLC6A15 or SLC6A19 or SLC6A14
   Evidence: PMID 12930836, 17322374
   MetaNetX MNXR105189 Closed in the default model.

1120. MAR05529
   tryptophan [cytosol] + valine [extracellular] <=> tryptophan [extracellular] + valine [cytosol]
   Genes: SLC7A5 or ABCA1
   Evidence: PMID 14770309, 14770310
   MetaNetX MNXR105567

1121. MAR05317
   Na+ [extracellular] + tryptophan [extracellular] => Na+ [cytosol] + tryptophan [cytosol]
   Genes: SLC6A19 or SLC6A14
   MetaNetX MNXR104951 Closed in the default model.

1122. MAR05080
   tryptophan [cytosol] => tryptophan [extracellular]
   Genes: (SLC7A8 and SLC3A2) or SLC7A2 or SLC7A5 or SLC16A10 or SLC36A1 or SLC7A1 or SLC43A1 or SLC7A7 or SLC7A3 or SLC43A2
   Evidence: PMID 12930836, 16288981, 911815, 10049700, 10574970, 11389679, 11557028, 11564694, 12824232, 14574404
   MetaNetX MNXR104949 Closed in the default model.

1123. MAR05524
   tryptophan [cytosol] + tyrosine [extracellular] <=> tryptophan [extracellular] + tyrosine [cytosol]
   Genes: SLC7A5
   Evidence: PMID 14770309, 14770310
   MetaNetX MNXR105562

1124. MAR05668
   Na+ [extracellular] + tryptophan [extracellular] + tyrosine [cytosol] => Na+ [cytosol] + tryptophan [cytosol] + tyrosine [extracellular]
   Genes: SLC7A6 or SLC7A5
   Evidence: PMID 14770309, 14770310
   MetaNetX MNXR105680

1125. MAR05697
   Na+ [extracellular] + tryptophan [cytosol] + tyrosine [extracellular] => Na+ [cytosol] + tryptophan [extracellular] + tyrosine [cytosol]
   Genes: SLC7A6
   Evidence: PMID 14770309, 14770310
   MetaNetX MNXR105709 Closed in the default model.

1126. MAR05673
   Na+ [extracellular] + tryptophan [extracellular] + valine [cytosol] => Na+ [cytosol] + tryptophan [cytosol] + valine [extracellular]
   Genes: SLC7A6 or SLC7A5
   Evidence: PMID 14770309, 14770310
   MetaNetX MNXR105685

1127. MAR05772
   Na+ [extracellular] + tryptophan [cytosol] + valine [extracellular] => Na+ [cytosol] + tryptophan [extracellular] + valine [cytosol]
   Genes: SLC7A6
   Evidence: PMID 14770309, 14770310
   MetaNetX MNXR105774 Closed in the default model.

1128. Transport of L-Tryptophan by Atb0 Transporter
   chloride [extracellular] + 2 Na+ [extracellular] + tryptophan [extracellular] => chloride [cytosol] + 2 Na+ [cytosol] + tryptophan [cytosol]
   Genes: SLC6A14
   Evidence: PMID 18195088
   MetaNetX MNXR104942 Closed in the default model.

1129. Transport of 3-Hydroxy-L-Kynurenine
   tryptophan [cytosol] + 3-hydroxy-L-kynurenine [extracellular] <=> 3-hydroxy-L-kynurenine [cytosol] + tryptophan [extracellular]
   Genes: SLC7A5

1130. Tyrptophan Transport by B0At3
   chloride [extracellular] + Na+ [extracellular] + tryptophan [extracellular] => chloride [cytosol] + Na+ [cytosol] + tryptophan [cytosol]
   Genes: CLTRN and SLC6A18 Closed in the default model.

1131. MAR05546
   tyrosine [cytosol] + valine [extracellular] <=> tyrosine [extracellular] + valine [cytosol]
   Genes: SLC7A5
   Evidence: PMID 14770309, 14770310
   MetaNetX MNXR105577

1132. MAR05318
   Na+ [extracellular] + tyrosine [extracellular] => Na+ [cytosol] + tyrosine [cytosol]
   Genes: SLC6A19 or SLC6A14
   MetaNetX MNXR105004 Closed in the default model.

1133. MAR05074
   tyrosine [cytosol] => tyrosine [extracellular]
   Genes: (SLC7A8 and SLC3A2) or SLC7A2 or SLC7A5 or SLC16A10 or SLC36A1 or SLC7A1 or SLC43A1 or SLC7A7 or SLC7A3 or SLC43A2
   Evidence: PMID 12930836, 16288981, 911815, 10049700, 10574970, 11389679, 11557028, 11564694, 12824232, 14574404
   MetaNetX MNXR105002 Closed in the default model.

1134. MAR05703
   Na+ [extracellular] + tyrosine [extracellular] + valine [cytosol] => Na+ [cytosol] + tyrosine [cytosol] + valine [extracellular]
   Genes: SLC7A6
   Evidence: PMID 14770309, 14770310
   MetaNetX MNXR105715 Closed in the default model.

1135. MAR05774
   Na+ [extracellular] + tyrosine [cytosol] + valine [extracellular] => Na+ [cytosol] + tyrosine [extracellular] + valine [cytosol]
   Genes: SLC7A6
   Evidence: PMID 14770309, 14770310
   MetaNetX MNXR105776 Closed in the default model.

1136. Transport of L-Tyrosine by Atb0 Transporter
   chloride [extracellular] + 2 Na+ [extracellular] + tyrosine [extracellular] => chloride [cytosol] + 2 Na+ [cytosol] + tyrosine [cytosol]
   Genes: SLC6A14
   Evidence: PMID 18195088
   MetaNetX MNXR104989 Closed in the default model.

1137. MAR05099
   tyrosine [cytosol] + H+ [inner mitochondria] => H+ [mitochondria] + tyrosine [mitochondria]
   Evidence: PMID 12930836, 16288981, 911815, 10049700, 10574970, 11389679, 11557028, 11564694, 12824232, 14574404
   MetaNetX MNXR105002 Closed in the default model.

1138. Vesicular Transport
   tyrosine [cytosol] => tyrosine [mitochondria]
   Evidence: PMID 10049700, 10574970, 11389679, 11557028, 11564694, 12824232, 12930836, 14574404, 16288981, 911815
   MetaNetX MNXR105002 Closed in the default model.

1139. Tyrosine Transport by B0At3
   chloride [extracellular] + Na+ [extracellular] + tyrosine [extracellular] => chloride [cytosol] + Na+ [cytosol] + tyrosine [cytosol]
   Genes: CLTRN and SLC6A18 Closed in the default model.

1140. MAR05118
   valine [cytosol] + H+ [inner mitochondria] => H+ [mitochondria] + valine [mitochondria]
   MetaNetX MNXR105190 Closed in the default model.

1141. Valine Reversible Mitochondrial Transport
   valine [cytosol] => valine [mitochondria]
   Evidence: PMID 11004451
   MetaNetX MNXR105190 Closed in the default model.

1142. MAR09598
   chloride [extracellular] + 2 Na+ [extracellular] + valine [extracellular] => chloride [cytosol] + 2 Na+ [cytosol] + valine [cytosol]
   Genes: SLC6A9 or SLC6A14 Closed in the default model.

1143. Valine Transport by B0At3
   chloride [extracellular] + Na+ [extracellular] + valine [extracellular] => chloride [cytosol] + Na+ [cytosol] + valine [cytosol]
   Genes: CLTRN and SLC6A18 Closed in the default model.

1144. MAR05952
   ornithine [extracellular] + threonine [cytosol] => ornithine [cytosol] + threonine [extracellular]
   Genes: SLC7A9 and SLC7A6 and SLC3A1
   Evidence: PMID 14770309, 14770310
   MetaNetX MNXR105946 Closed in the default model.

1145. MAR05117
   threonine [cytosol] => threonine [mitochondria]
   Evidence: PMID 911815, 12930836, 16288981
   MetaNetX MNXR104852 Closed in the default model.

1146. MAR09597
   chloride [extracellular] + methionine [extracellular] + 2 Na+ [extracellular] => chloride [cytosol] + methionine [cytosol] + 2 Na+ [cytosol]
   Genes: SLC6A9 or SLC6A14 Closed in the default model.

1147. Methionine Transport by B0At3
   chloride [extracellular] + methionine [extracellular] + Na+ [extracellular] => chloride [cytosol] + methionine [cytosol] + Na+ [cytosol]
   Genes: CLTRN and SLC6A18 Closed in the default model.

1148. MAR08917
   lysine [extracellular] + Na+ [extracellular] => lysine [cytosol] + Na+ [cytosol]
   Genes: SLC22A5 or SLC6A14
   MetaNetX MNXR101268 Closed in the default model.

1149. MAR09596
   chloride [extracellular] + lysine [extracellular] + 2 Na+ [extracellular] => chloride [cytosol] + lysine [cytosol] + 2 Na+ [cytosol]
   Genes: SLC6A9 or SLC6A14 Closed in the default model.

1150. MAR05105
   H+ [cytosol] + ornithine [mitochondria] => H+ [mitochondria] + ornithine [cytosol]
   Genes: SLC25A15 or SLC25A2
   Evidence: PMID 14598172, 8132483 Closed in the default model.

1151. Mitochondrial Carrier (Mc) Tcdb:2.A.29.19.1
   citrulline [cytosol] + ornithine [mitochondria] => citrulline [mitochondria] + ornithine [cytosol]
   Genes: SLC25A2
   Evidence: PMID 14770309, 14770310
   MetaNetX MNXR105405 Closed in the default model.

1152. Citrulline Mitochondrial Transport via Proton Antiport, EC 3.2.1.14
   citrulline [mitochondria] => citrulline [cytosol]
   Genes: SLC25A15 or SLC25A2
   Evidence: PMID 14598172
   MetaNetX MNXR96735 Closed in the default model.

1153. Transport of Phenylalanine by Y+Lat1 Or Y+Lat2 with Symport of H
   arginine [cytosol] + H+ [extracellular] + phenylalanine [extracellular] => arginine [extracellular] + H+ [cytosol] + phenylalanine [cytosol]
   Genes: (SLC7A6 and SLC3A2) or (SLC7A7 and SLC3A2)
   Evidence: PMID 11546643, 18195088
   MetaNetX MNXR102638 Closed in the default model.

1154. MAR05115
   phenylalanine [cytosol] + H+ [inner mitochondria] => H+ [mitochondria] + phenylalanine [mitochondria]
   MetaNetX MNXR102635

1155. MAR05116
   phenylalanine [mitochondria] + H+ [inner mitochondria] => H+ [mitochondria] + phenylalanine [cytosol]
   MetaNetX MNXR105473 Closed in the default model.

1156. Transport of Methyl-Histidine by System L Transport (Lat2), EC 3.1.1.4
   phenylalanine [cytosol] + 3-Methylhistidine [extracellular] => phenylalanine [extracellular] + 3-Methylhistidine [cytosol]
   Evidence: PMID 2506342 Closed in the default model.

1157. Phenylalanine Transport by B0At3
   chloride [extracellular] + Na+ [extracellular] + phenylalanine [extracellular] => chloride [cytosol] + Na+ [cytosol] + phenylalanine [cytosol]
   Genes: CLTRN and SLC6A18 Closed in the default model.

1158. Transport of Methyl-Histidine by System N Transport, EC 3.1.1.4
   Na+ [cytosol] + 3-Methylhistidine [cytosol] => Na+ [extracellular] + 3-Methylhistidine [extracellular]
   Evidence: PMID 2506342 Closed in the default model.

1159. Transport of Methyl-Histidine by System L Transport (Lat1), EC 3.1.1.4
   leucine [cytosol] + 3-Methylhistidine [extracellular] <=> leucine [extracellular] + 3-Methylhistidine [cytosol]
   Evidence: PMID 2506342

1160. Leucine Transport by B0At3
   chloride [extracellular] + leucine [extracellular] + Na+ [extracellular] => chloride [cytosol] + leucine [cytosol] + Na+ [cytosol]
   Genes: CLTRN and SLC6A18 Closed in the default model.

1161. Transport of L-Cystine in Exchange of L-Leucine by B0, +At Transporter
   cystine [extracellular] + leucine [cytosol] => cystine [cytosol] + leucine [extracellular]
   Genes: SLC7A9 and SLC3A1
   Evidence: PMID 10958334, 19184091, 18195088, 11546643
   MetaNetX MNXR97016 Closed in the default model.

1162. Transport of 3-O-Methyldopa
   leucine [cytosol] + 3-O-methyldopa [extracellular] <=> 3-O-methyldopa [cytosol] + leucine [extracellular]
   Evidence: PMID 2095572

1163. Transport of 3-Methoxy-Tyrosine into Mitochondrial
   3-O-methyldopa [cytosol] => 3-O-methyldopa [mitochondria] Closed in the default model.

1164. Hydrolysis of Leucylleucine
   H2O + Leucylleucine <=> 2 leucine  (cytosol)
   Genes: LAP3
   Evidence: PMID 1908238, 1931152
   MetaNetX MNXR101050

1165. MAR06325
   histidine [cytosol] + H+ [inner mitochondria] => H+ [mitochondria] + histidine [mitochondria]
   Genes: SLC25A2
   MetaNetX MNXR100645 Closed in the default model.

1166. MAR06326
   histidine [mitochondria] + H+ [inner mitochondria] => H+ [mitochondria] + histidine [cytosol]
   Genes: SLC25A2
   Evidence: PMID 14598172, 8132483
   MetaNetX MNXR100647 Closed in the default model.

1167. MAR09593
   chloride [extracellular] + histidine [extracellular] + 2 Na+ [extracellular] => chloride [cytosol] + histidine [cytosol] + 2 Na+ [cytosol]
   Genes: SLC6A9 or SLC6A14 Closed in the default model.

1168. MAR06380
   glutamine [extracellular] + H+ [cytosol] + Na+ [extracellular] => glutamine [cytosol] + H+ [extracellular] + Na+ [cytosol]
   Genes: SLC38A5 or SLC38A1 or SLC38A2 or SLC38A4 or SLC6A14
   Evidence: PMID 12845534
   MetaNetX MNXR100261 Closed in the default model.

1169. MAR08733
   D-serine [cytosol] + glutamine [extracellular] => D-serine [extracellular] + glutamine [cytosol]
   Genes: SLC7A10 and SLC3A2
   MetaNetX MNXR104336 Closed in the default model.

1170. MAR09191
   D-serine [extracellular] => D-serine [cytosol]
   Genes: SLC7A10 and SLC3A2
   Rhea 29457, 29455 Closed in the default model.

1171. MAR08734
   D-serine [cytosol] + glycine [extracellular] => D-serine [extracellular] + glycine [cytosol]
   Genes: SLC7A10 and SLC3A2
   MetaNetX MNXR104337 Closed in the default model.

1172. MAR07737
   ATP [cytosol] + 3 glycine [cytosol] + H2O [cytosol] => ADP [cytosol] + 3 glycine [extracellular] + H+ [cytosol] + Pi [cytosol]
   Genes: SLC32A1
   MetaNetX MNXR100366 Closed in the default model.

1173. MAR06371
   glycine [extracellular] + H+ [extracellular] => glycine [cytosol] + H+ [cytosol]
   Genes: SLC36A1 or SLC36A4 or SLC36A3 or SLC36A2
   Evidence: PMID 12748860
   Rhea 28901, 28899; MetaNetX MNXR100368 Closed in the default model.

1174. MAR05124
   glycine [cytosol] <=> glycine [mitochondria]
   Genes: SLC25A38
   Evidence: PMID 27476175
   MetaNetX MNXR100371

1175. MAR03848
   glycine [cytosol] <=> glycine [peroxisome]
   MetaNetX MNXR100371

1176. Transport of Glycine   via Proton Symport, Reversible, Lysosomal, EC 2.7.1.31
   glycine [lysosome] + H+ [lysosome] <=> glycine [cytosol] + H+ [cytosol]
   Genes: SLC36A1
   Evidence: PMID 11390972, 11959859
   Rhea 28902, 28899; MetaNetX MNXR100368

1177. Secretion of Glycine  via Secretory Vesicle (ATP Driven)
   ATP [cytosol] + glycine [cytosol] + H2O [cytosol] => ADP [cytosol] + glycine [extracellular] + H+ [cytosol] + Pi [cytosol]
   Genes: SLC32A1
   Evidence: PMID 12750892, 15383652
   MetaNetX MNXR100366 Closed in the default model.

1178. MAR09606
   glycine [extracellular] + H+ [cytosol] + Na+ [extracellular] => glycine [cytosol] + H+ [extracellular] + Na+ [cytosol]
   Genes: SLC38A5 Closed in the default model.

1179. Hydrolysis of Glycylycine for Uptake
   H2O + Glycyl-Glycine <=> 2 glycine  (cytosol)
   Genes: CNDP2 or CNDP1
   Evidence: PMID 6993048, 4652039, 4919261, 20178671, 12473676
   MetaNetX MNXR100345

1180. MAR09616
   chloride [extracellular] + glycine [extracellular] + Na+ [extracellular] => chloride [cytosol] + glycine [cytosol] + Na+ [cytosol]
   Genes: SLC6A5 or SLC6A9 Closed in the default model.

1181. Transport of L-Glutamine by Atb0 Transporter
   chloride [extracellular] + glutamine [extracellular] + 2 Na+ [extracellular] => chloride [cytosol] + glutamine [cytosol] + 2 Na+ [cytosol]
   Genes: SLC6A14
   Evidence: PMID 18195088
   MetaNetX MNXR100248 Closed in the default model.

1182. Glutamine Transport by B0At3
   chloride [extracellular] + glutamine [extracellular] + Na+ [extracellular] => chloride [cytosol] + glutamine [cytosol] + Na+ [cytosol]
   Genes: CLTRN and SLC6A18 Closed in the default model.

1183. Diffusion of Putriscine into the Endothelial Cells
   putrescine [extracellular] => putrescine [cytosol]
   Evidence: PMID 9505881, 11564949
   MetaNetX MNXR103339 Closed in the default model.

1184. MAR04959
   putrescine [cytosol] => putrescine [mitochondria]
   Evidence: PMID 1526979
   MetaNetX MNXR103339 Closed in the default model.

1185. Transport of Hydroxy-Proline
   alanine [extracellular] + Na+ [extracellular] + trans-4-hydroxy-L-proline [cytosol] => alanine [cytosol] + Na+ [cytosol] + trans-4-hydroxy-L-proline [extracellular]
   Genes: SLC1A4
   Evidence: PMID 14502423, 17475673
   MetaNetX MNXR95021

1186. Transport of L-Oh-Proline by the Apical Imino Amino Acid Transporters in Kidney And Intestine
   chloride [extracellular] + 2 Na+ [extracellular] + trans-4-hydroxy-L-proline [extracellular] => chloride [cytosol] + 2 Na+ [cytosol] + trans-4-hydroxy-L-proline [cytosol]
   Genes: CLTRN and SLC6A20
   Evidence: PMID 19657969, 15632147, 18195088, 18400692, 19184091
   MetaNetX MNXR95046 Closed in the default model.

1187. Transport of Trans-4-Hydroxy-L-Proline
   trans-4-hydroxy-L-proline [extracellular] => trans-4-hydroxy-L-proline [mitochondria]
   MetaNetX MNXR95022 Closed in the default model.

1188. Alanine Transport by B0At3
   alanine [extracellular] + chloride [extracellular] + Na+ [extracellular] => alanine [cytosol] + chloride [cytosol] + Na+ [cytosol]
   Genes: CLTRN and SLC6A18 Closed in the default model.

1189. MAR09601
   beta-alanine [extracellular] + chloride [extracellular] + 2 Na+ [extracellular] => beta-alanine [cytosol] + chloride [cytosol] + 2 Na+ [cytosol]
   Genes: SLC6A6 or SLC6A9 or SLC6A14 Closed in the default model.

1190. MAR07736
   ATP [cytosol] + 3 beta-alanine [cytosol] + H2O [cytosol] => ADP [cytosol] + 3 beta-alanine [extracellular] + H+ [cytosol] + Pi [cytosol]
   Genes: SLC32A1
   MetaNetX MNXR96211

1191. MAR04952
   beta-alanine [extracellular] => beta-alanine [cytosol]
   Evidence: PMID 10721894, 11787643, 12269802, 12504794, 16955229, 17401668, 18599538, 3132542, 487087, 551321, 6418146, 7731061, 8010975, 8382624, 8654117, 8899554, 911815, 917262
   MetaNetX MNXR95682 Closed in the default model.

1192. MAR04953
   beta-alanine [cytosol] => beta-alanine [mitochondria]
   Evidence: PMID 10721894, 11787643, 12269802, 12504794, 16955229, 17401668, 18599538, 3132542, 487087, 551321, 6418146, 7731061, 8010975, 8382624, 8654117, 8899554, 911815, 917262
   MetaNetX MNXR95682 Closed in the default model.

1193. B-Alanine Secretion via Secretory Vesicle (ATP Driven), EC 2.3.1.65
   ATP [cytosol] + beta-alanine [cytosol] + H2O [cytosol] => ADP [cytosol] + beta-alanine [extracellular] + H+ [cytosol] + Pi [cytosol]
   Genes: SLC32A1
   Evidence: PMID 12750892, 15383652
   MetaNetX MNXR96211 Closed in the default model.

1194. MAR09602
   beta-alanine [extracellular] + 2 chloride [extracellular] + 3 Na+ [extracellular] => beta-alanine [cytosol] + 2 chloride [cytosol] + 3 Na+ [cytosol]
   Genes: SLC6A12 Closed in the default model.

1195. Transport of Beta Alanine by Pat1 in Renal And Intestinal Cells
   beta-alanine [extracellular] + H+ [extracellular] => beta-alanine [cytosol] + H+ [cytosol]
   Genes: SLC36A1
   Evidence: PMID 17123464, 18400692, 11390972, 15345686, 18195088
   Rhea 29461, 29459; MetaNetX MNXR96212 Closed in the default model.

1196. MAR09603
   betaine [extracellular] + 2 chloride [extracellular] + 3 Na+ [extracellular] => betaine [cytosol] + 2 chloride [cytosol] + 3 Na+ [cytosol]
   Genes: SLC6A12 Closed in the default model.

1197. MAR09613
   4-aminobutyrate [extracellular] + chloride [extracellular] + 2 Na+ [extracellular] => 4-aminobutyrate [cytosol] + chloride [cytosol] + 2 Na+ [cytosol]
   Genes: SLC6A13 or SLC6A11 or SLC6A1 Closed in the default model.

1198. MAR09620
   chloride [extracellular] + choline [extracellular] + Na+ [extracellular] => chloride [cytosol] + choline [cytosol] + Na+ [cytosol]
   Genes: SLC5A7 Closed in the default model.

1199. MAR04954
   choline [cytosol] <=> choline [extracellular]
   Genes: SLC44A1 or SLC22A2 or SLC44A2 or SLC44A5 or SLC44A3 or SLC22A1 or SLC22A5 or SLC44A4
   Evidence: PMID 16636297, 18632827, 8707261
   Rhea 32754, 32751; MetaNetX MNXR96693

1200. MAR07734
   choline [extracellular] + Na+ [extracellular] => choline [cytosol] + Na+ [cytosol]
   Genes: SLC5A7
   MetaNetX MNXR96707 Closed in the default model.

1201. MAR08657
   choline [cytosol] => choline [mitochondria]
   Rhea 32754, 32751; MetaNetX MNXR96694 Closed in the default model.

1202. MAR08361
   choline [cytosol] => choline [nucleus]
   Rhea 32754, 32751; MetaNetX MNXR96693 Closed in the default model.

1203. MAR08524
   choline [cytosol] => choline [Golgi apparatus]
   Rhea 32754, 32751; MetaNetX MNXR96693 Closed in the default model.

1204. MAR08526
   choline [cytosol] => choline [endoplasmic reticulum]
   Rhea 32754, 32751; MetaNetX MNXR96693 Closed in the default model.

1205. Chloride Transport via Hydroxide Antiport (2:1), EC 2.7.3.2
   2 chloride [extracellular] + H2O [cytosol] => 2 chloride [cytosol] + H2O [extracellular]
   Genes: SLC26A6
   Evidence: PMID 12759755
   MetaNetX MNXR96768 Closed in the default model.

1206. Neurotransmitter:Sodium Symporter (Nss) Tcdb:2.A.22.3.3, EC 2.3.1.86
   chloride [extracellular] + Na+ [extracellular] + taurine [extracellular] => chloride [cytosol] + Na+ [cytosol] + taurine [cytosol]
   Genes: SLC6A6
   Evidence: PMID 12719981 Closed in the default model.

1207. MAR04986
   taurine [cytosol] => taurine [peroxisome]
   Genes: SLC6A6
   MetaNetX MNXR104733 Closed in the default model.

1208. MAR05452
   Na+ [cytosol] + taurine [cytosol] <=> Na+ [peroxisome] + taurine [peroxisome]
   Genes: SLC6A6
   MetaNetX MNXR104735

1209. Secretion of Taurine
   taurine [cytosol] => taurine [extracellular]
   Evidence: PMID 14992263
   MetaNetX MNXR104733

1210. MAR05451
   2 Na+ [extracellular] + taurine [extracellular] => 2 Na+ [cytosol] + taurine [cytosol]
   Genes: SLC6A6 Closed in the default model.

1211. Transport of Taurine by Pat1
   H+ [extracellular] + taurine [extracellular] => H+ [cytosol] + taurine [cytosol]
   Genes: SLC36A1
   Evidence: PMID 19074966, 18195088, 18400692, 15345686, 17123464, 11416204
   MetaNetX MNXR104731 Closed in the default model.

1212. Transport of Guanidinoacetic Acid
   chloride [extracellular] + 2 Na+ [extracellular] + guanidinoacetate [extracellular] => chloride [cytosol] + guanidinoacetate [cytosol] + 2 Na+ [cytosol] Closed in the default model.

1213. Transport of Guanidinoacetic Acid
   guanidinoacetate [extracellular] <=> guanidinoacetate [cytosol]

1214. Transport of 3-Ureidopropionate
   chloride [extracellular] + 2 Na+ [extracellular] + 3-ureidopropionate [extracellular] => 3-ureidopropionate [cytosol] + chloride [cytosol] + 2 Na+ [cytosol] Closed in the default model.

1215. Carnitine Transport by Atb0
   chloride [extracellular] + L-carnitine [extracellular] + 2 Na+ [extracellular] => chloride [cytosol] + L-carnitine [cytosol] + 2 Na+ [cytosol]
   Genes: SLC6A14 Closed in the default model.

1216. MAR08676
   L-carnitine [cytosol] <=> L-carnitine [extracellular]
   Genes: SLC22A4 or SLC22A5
   MetaNetX MNXR96910

1217. MAR08677
   L-carnitine [extracellular] + Na+ [extracellular] => L-carnitine [cytosol] + Na+ [cytosol]
   Genes: SLC22A16 or SLC22A15 or SLC22A5
   MetaNetX MNXR96433 Closed in the default model.

1218. MAR00158
   butyryl-CoA [mitochondria] + L-carnitine [cytosol] <=> butyryl-CoA [cytosol] + L-carnitine [mitochondria]
   Genes: ELOVL5 or AGPAT4 or PNPLA3 or TAFAZZIN or LPCAT3 or LPGAT1 or MBOAT7 or ESCO1 or MBOAT2 or EGFR or OXSM or AGPAT3 or SLC33A1 or ELOVL6 or ESCO2 or LPCAT4 or HYAL3 or ELOVL2
   Evidence: PMID 14598172, 6361812, 8132483
   MetaNetX MNXR105470

1219. MAR00157
   butyryl-CoA [cytosol] => butyryl-CoA [mitochondria] Closed in the default model.

1220. Transport of Hexadecenoate (N-C16:1) via Carnitine Antiport, Mitochondrial, EC 2.7.1.91
   L-carnitine [mitochondria] + palmitolate [cytosol] => L-carnitine [cytosol] + palmitolate [mitochondria]
   Evidence: PMID 22041191 Closed in the default model.

1221. MAR02590
   L-carnitine [cytosol] => L-carnitine [mitochondria]
   Genes: SLC25A20 or SLC22A5
   Evidence: PMID 10460205, 1296165, 16288981, 17466261, 2199597, 6219439, 6361812, 8353366
   MetaNetX MNXR95412 Closed in the default model.

1222. MAR03026
   L-carnitine [cytosol] <=> L-carnitine [peroxisome]
   Genes: SLC22A5
   Evidence: PMID 10460205, 1296165, 16288981, 17466261, 2199597, 6219439, 6361812, 8353366

1223. Esterification of Butyrylcoa to Butyrylcarnitine for Transport
   butyryl-CoA + L-carnitine => CoA + O-butanoylcarnitine  (peroxisome)
   Genes: CROT
   Evidence: PMID 11356164, 15492013 Closed in the default model.

1224. Transport of Bytyrylcarnitine from Peroxisomes
   O-butanoylcarnitine [peroxisome] => O-butanoylcarnitine [cytosol]
   Genes: SLC25A20
   Evidence: PMID 11257506 Closed in the default model.

1225. Transport of Bytyrylcarnitine into Mitochondrial Matrix
   O-butanoylcarnitine [cytosol] => O-butanoylcarnitine [mitochondria]
   Genes: SLC25A20
   Evidence: PMID 11257506
   MetaNetX MNXR96415 Closed in the default model.

1226. Transport of Butyryl Carnitine
   O-butanoylcarnitine [extracellular] <=> O-butanoylcarnitine [cytosol]

1227. Esterification of Of Hexanoylcoa for Transport into Cytosol
   hexanoyl-CoA + L-carnitine => CoA + Hexanoyl Carnitine  (peroxisome)
   Genes: CROT
   Evidence: PMID 15492013 Closed in the default model.

1228. Transport of Hexanoylcarnitine into Cytosol
   Hexanoyl Carnitine [peroxisome] => Hexanoyl Carnitine [cytosol]
   Genes: SLC25A20
   Evidence: PMID 11257506 Closed in the default model.

1229. Transport of Hexanoyl Carnitine
   Hexanoyl Carnitine [extracellular] <=> Hexanoyl Carnitine [cytosol]

1230. MAR02777
   L-carnitine [cytosol] => L-carnitine [endoplasmic reticulum]
   Genes: SLC22A5
   Evidence: PMID 10460205, 1296165, 16288981, 17466261, 2199597, 6219439, 6361812, 8353366
   MetaNetX MNXR96906 Closed in the default model.

1231. Utilized Transport
   arachidonate [cytosol] + L-carnitine [endoplasmic reticulum] => arachidonate [endoplasmic reticulum] + L-carnitine [cytosol]
   Evidence: PMID 17466261
   MetaNetX MNXR106317 Closed in the default model.

1232. Intracellular Transport
   arachidonate [cytosol] <=> arachidonate [endoplasmic reticulum]
   MetaNetX MNXR95918

1233. L-Carnitine Outward Transport (H+ Antiport)
   H+ [extracellular] + L-carnitine [cytosol] => H+ [cytosol] + L-carnitine [extracellular]
   Genes: SLC22A4
   Evidence: PMID 12883891
   MetaNetX MNXR96910 Closed in the default model.

1234. Transport of Hexadecenoate (N-C16:1) via Carnitine Antiport, EC 2.7.8.27
   L-carnitine [extracellular] + palmitolate [cytosol] => L-carnitine [cytosol] + palmitolate [extracellular]
   Evidence: PMID 22041191 Closed in the default model.

1235. Facilitated Diffusion
   L-carnitine [cytosol] + L-palmitoylcarnitine [peroxisome] => L-carnitine [peroxisome] + L-palmitoylcarnitine [cytosol]
   Evidence: PMID 14598172, 1735445, 18406340, 1988962, 2351134, 2355017, 6361812, 7892212, 8132483
   MetaNetX MNXR105417 Closed in the default model.

1236. Transport of L-Palmitoylcarnitine
   L-palmitoylcarnitine [cytosol] + Na+ [cytosol] => Na+ [extracellular] + L-palmitoylcarnitine [extracellular]
   Genes: SLC22A5 Closed in the default model.

1237. Transport of L-Palmitoylcarnitine
   L-palmitoylcarnitine [extracellular] <=> L-palmitoylcarnitine [cytosol]

1238. Facilitated Diffusion
   L-carnitine [cytosol] + linoleic-carnitine [peroxisome] => L-carnitine [peroxisome] + linoleic-carnitine [cytosol]
   Evidence: PMID 14598172, 1735445, 18406340, 1988962, 2351134, 2355017, 6361812, 7892212, 8132483
   MetaNetX MNXR105419 Closed in the default model.

1239. Transport of Linoleyl Carnitine, Sodium Symport, EC 3.1.1.4
   linoleic-carnitine [cytosol] + Na+ [cytosol] => Na+ [extracellular] + linoleic-carnitine [extracellular] Closed in the default model.

1240. Transport of Linoleyl Carnitine
   linoleic-carnitine [extracellular] <=> linoleic-carnitine [cytosol]

1241. Transport of Linoleyl Carnitine, Diffusion
   linoleic-carnitine [cytosol] => linoleic-carnitine [extracellular] Closed in the default model.

1242. Facilitated Diffusion
   L-carnitine [cytosol] + arachidonyl-carnitine [peroxisome] => arachidonyl-carnitine [cytosol] + L-carnitine [peroxisome]
   Evidence: PMID 14598172, 1735445, 18406340, 1988962, 2351134, 2355017, 6361812, 7892212, 8132483
   MetaNetX MNXR105421 Closed in the default model.

1243. Utilized Transport
   L-carnitine [endoplasmic reticulum] + palmitate [cytosol] <=> L-carnitine [cytosol] + palmitate [endoplasmic reticulum]
   Evidence: PMID 17466261
   MetaNetX MNXR106318

1244. Utilized Transport
   L-carnitine [endoplasmic reticulum] + oleate [cytosol] <=> L-carnitine [cytosol] + oleate [endoplasmic reticulum]
   Evidence: PMID 17466261
   MetaNetX MNXR106319

1245. Utilized Transport
   L-carnitine [endoplasmic reticulum] + stearidonic acid [cytosol] <=> L-carnitine [cytosol] + stearidonic acid [endoplasmic reticulum]
   Evidence: PMID 17466261
   MetaNetX MNXR106320

1246. Utilized Transport
   L-carnitine [endoplasmic reticulum] + linoleate [cytosol] <=> L-carnitine [cytosol] + linoleate [endoplasmic reticulum]
   Evidence: PMID 17466261
   MetaNetX MNXR106321

1247. Utilized Transport
   gamma-linolenate [endoplasmic reticulum] + L-carnitine [cytosol] => gamma-linolenate [cytosol] + L-carnitine [endoplasmic reticulum]
   Evidence: PMID 17466261
   MetaNetX MNXR106322 Closed in the default model.

1248. MAR00403
   ATP [cytosol] + gamma-linolenate [cytosol] + H2O [cytosol] => ADP [cytosol] + gamma-linolenate [extracellular] + H+ [cytosol] + Pi [cytosol]
   Genes: ABCA1
   Evidence: PMID 16858612
   MetaNetX MNXR105492

1249. MAR00016
   0.0001 (10Z)-heptadecenoic acid + 0.0023 (11Z,14Z)-eicosadienoic acid + 0.0003 (11Z,14Z,17Z)-eicosatrienoic acid + 0.0002 (13Z)-eicosenoic acid + 0.003 (13Z)-octadecenoic acid + 0.0001 (13Z,16Z)-docosadienoic acid + 0.0001 (4Z,7Z,10Z,13Z,16Z)-DPA + 0.0001 (6Z,9Z)-octadecadienoic acid + 0.0001 (6Z,9Z,12Z,15Z,18Z)-TPA + 0.0001 (6Z,9Z,12Z,15Z,18Z,21Z)-THA + 0.0001 (7Z)-octadecenoic acid + 0.0004 (7Z)-tetradecenoic acid + 0.0023 (9E)-tetradecenoic acid + 0.0001 (9Z,12Z,15Z,18Z)-TTA + 0.0001 (9Z,12Z,15Z,18Z,21Z)-TPA + 0.0001 10,13,16,19-docosatetraenoic acid + 0.0001 10,13,16-docosatriynoic acid + 0.0001 12,15,18,21-tetracosatetraenoic acid + 0.0001 13,16,19-docosatrienoic acid + 0.0045 7-palmitoleic acid + 0.0002 8,11-eicosadienoic acid + 0.001 9-eicosenoic acid + 0.0037 9-heptadecylenic acid + 0.0008 adrenic acid + 0.0051 arachidonate + 0.0002 behenic acid + 0.0001 cerotic acid + 0.0001 cis-cetoleic acid + 0.0002 cis-erucic acid + 0.0046 cis-gondoic acid + 0.0204 cis-vaccenic acid + 0.0012 DHA + 0.0021 dihomo-gamma-linolenate + 0.0009 DPA + 0.0009 eicosanoate + 0.0001 elaidate + 0.0009 EPA + 0.0005 gamma-linolenate + 0.0001 henicosanoic acid + 0.0061 lauric acid + 0.0001 lignocerate + 0.1573 linoleate + 0.0073 linolenate + 0.0001 margaric acid + 0.0001 mead acid + 0.035 myristic acid + 0.0001 nervonic acid + 0.0001 nonadecylic acid + 0.383 oleate + 0.0004 omega-3-arachidonic acid + 0.2478 palmitate + 0.0395 palmitolate + 0.0039 pentadecylic acid + 0.0001 physeteric acid + 0.0613 stearate + 0.0001 stearidonic acid + 0.0001 tricosanoic acid + 0.0001 tridecylic acid + 0.0001 ximenic acid => NEFA blood pool out  (extracellular) Closed in the default model.

1250. MAR00400
   gamma-linolenate [extracellular] => gamma-linolenate [cytosol]
   Genes: SLC27A6 or FABP3 or SLC27A1 or CD36 or SLC27A3 or FABP2 or FABP1 or FABP7 or FABP5 or SLC27A4 or FABP6 or FABP4 or FABP12 or FABP9
   Evidence: PMID 12883891, 12856180, 11023036, 1554704, 18021224, 4553030, 793184, 8725559, 8781017, 12739169
   MetaNetX MNXR101114 Closed in the default model.

1251. Utilized Transport
   L-carnitine [endoplasmic reticulum] + palmitolate [cytosol] => L-carnitine [cytosol] + palmitolate [endoplasmic reticulum]
   Evidence: PMID 17466261
   MetaNetX MNXR106324 Closed in the default model.

1252. Utilized Transport
   L-carnitine [cytosol] + linolenate [endoplasmic reticulum] => L-carnitine [endoplasmic reticulum] + linolenate [cytosol]
   Evidence: PMID 17466261
   MetaNetX MNXR106323 Closed in the default model.

1253. MAR00351
   ATP [cytosol] + H2O [cytosol] + linolenate [cytosol] => ADP [cytosol] + H+ [cytosol] + linolenate [extracellular] + Pi [cytosol]
   Genes: ABCA1
   Evidence: PMID 16858612
   MetaNetX MNXR105493 Closed in the default model.

1254. MAR00348
   linolenate [extracellular] => linolenate [cytosol]
   Genes: SLC27A6 or FABP3 or SLC27A1 or CD36 or SLC27A3 or FABP2 or FABP1 or FABP7 or FABP5 or SLC27A4 or FABP6 or FABP4 or FABP12 or FABP9
   Evidence: PMID 12883891, 12856180, 11023036, 1554704, 18021224, 4553030, 793184, 8725559, 8781017, 12739169
   MetaNetX MNXR101110

1255. Utilized Transport
   dihomo-gamma-linolenate [endoplasmic reticulum] + L-carnitine [cytosol] => dihomo-gamma-linolenate [cytosol] + L-carnitine [endoplasmic reticulum]
   Evidence: PMID 17466261
   MetaNetX MNXR106325 Closed in the default model.

1256. MAR00407
   ATP [cytosol] + dihomo-gamma-linolenate [cytosol] + H2O [cytosol] => ADP [cytosol] + dihomo-gamma-linolenate [extracellular] + H+ [cytosol] + Pi [cytosol]
   Genes: ABCA1
   Evidence: PMID 16858612
   MetaNetX MNXR105496 Closed in the default model.

1257. MAR00404
   dihomo-gamma-linolenate [extracellular] => dihomo-gamma-linolenate [cytosol]
   Genes: SLC27A6 or FABP3 or SLC27A1 or CD36 or SLC27A3 or FABP2 or FABP1 or FABP7 or FABP5 or SLC27A4 or FABP6 or FABP4 or FABP12 or FABP9
   Evidence: PMID 12856180, 12883891, 11023036, 1554704, 18021224, 4553030, 793184, 8725559, 8781017, 12739169

1258. Transport of Octadecenoyl Coeznyme A into the Enterocytes
   2 oleate [cytosol] <=> 2 oleate [endoplasmic reticulum]
   Genes: FABP1
   Evidence: PMID 9555061, 18511927, 9054409, 9082452, 19019918
   MetaNetX MNXR102145

1259. Palmitate Er Export
   palmitate [endoplasmic reticulum] => palmitate [cytosol]
   MetaNetX MNXR99101 Closed in the default model.

1260. MAR00224
   ATP [cytosol] + H2O [cytosol] + palmitate [cytosol] => ADP [cytosol] + H+ [cytosol] + palmitate [extracellular] + Pi [cytosol]
   Genes: ABCA1
   Evidence: PMID 16858612
   MetaNetX MNXR105487 Closed in the default model.

1261. MAR00216
   palmitate [extracellular] => palmitate [cytosol]
   Genes: SLC27A6 or FABP3 or SLC27A1 or CD36 or SLC27A3 or FABP2 or FABP1 or FABP7 or FABP5 or SLC27A4 or FABP6 or FABP4 or FABP12 or FABP9
   Evidence: PMID 12883891, 12856180, 11023036, 1554704, 18021224, 4553030, 793184, 8725559, 8781017, 12739169
   MetaNetX MNXR99101 Closed in the default model.

1262. ATP-Binding Cassette (ABC) Tcdb:3.A.1.203.3
   ATP [cytosol] + H2O [cytosol] + palmitate [cytosol] => ADP [cytosol] + H+ [cytosol] + palmitate [peroxisome] + Pi [cytosol]
   Genes: ABCD1
   Evidence: PMID 18619829
   MetaNetX MNXR105487 Closed in the default model.